Cardiolipin Biosynthesis CL(10:0/13:0/a-17:0/23:0) (SMP0177228, PW178920)

Organism: Homo sapiens
Category: Metabolic

Summary:
Cardiolipin (CL) is an important component of the inner mitochondrial membrane where it constitutes about 20% of the total lipid composition. It is essential for the optimal function of numerous enzymes that are involved in mitochondrial energy metabolism (Wikipedia). Cardiolipin biosynthesis occurs mainly in the mitochondria, but there also exists an alternative synthesis route for CDP-diacylglycerol that takes place in the endoplasmic reticulum. This second route may supplement this pathway. All membrane-localized enzymes are coloured dark green in the image. First, dihydroxyacetone phosphate (or glycerone phosphate) from glycolysis is used by the cytosolic enzyme glycerol-3-phosphate dehydrogenase [NAD(+)] to synthesize sn-glycerol 3-phosphate. Second, the mitochondrial outer membrane enzyme glycerol-3-phosphate acyltransferase esterifies an acyl-group to the sn-1 position of sn-glycerol 3-phosphate to form 1-acyl-sn-glycerol 3-phosphate (lysophosphatidic acid or LPA). Third, the enzyme 1-acyl-sn-glycerol-3-phosphate acyltransferase converts LPA into phosphatidic acid (PA or 1,2-diacyl-sn-glycerol 3-phosphate) by esterifying an acyl-group to the sn-2 position of the glycerol backbone. PA is then transferred to the inner mitochondrial membrane to continue cardiolipin synthesis. Fourth, magnesium-dependent phosphatidate cytidylyltransferase catalyzes the conversion of PA into CDP-diacylglycerol. Fifth, CDP-diacylglycerol--glycerol-3-phosphate 3-phosphatidyltransferase synthesizes phosphatidylglycerophosphate (PGP). Sixth, phosphatidylglycerophosphatase and protein-tyrosine phosphatase dephosphorylates PGP to form phosphatidylglycerol (PG). Last, cardiolipin synthase catalyzes the synthesis of cardiolipin by transferring a phosphatidyl group from a second CDP-diacylglycerol to PG. It requires a divalent metal cation cofactor.

References:
PMID 16678169, PMID 21173190, PMID 22409430, PMID 16460752, PMID 24549054, PMID 7772607, PMID 14702039, PMID 17974005